AGORA2 Helicobacter pylori Hp P 4d, a genome-scale metabolic model of Helicobacter pylori Hp P 4d: subsystems with one or two reactions
Reactions are grouped by the subsystem they have in other AGORA2 strains.

Ascorbate and aldarate metabolism
- 2-Dehydro-3-deoxy-L-pentonate → 2,5-Dioxopentanoate + Water in the cytoplasm. 2-Dehydro-3-deoxy-L-arabinonate hydro-lyase (EC 4.2.1.43), encoded by AYS66_RS01310 or WP_000659838.1.
- L-gulono-1,4-lactone + Water ⇌ L-gulonate + proton in the cytoplasm. L-Gulono-1,4-lactone lactonohydrolase, encoded by WP_000174027.1.

Benzoate degradation
- 2-Hydroxymuconate ⇌ 4-Oxalocrotonate in the cytoplasm. 4-oxalocrotonate tautomerase (EC 5.3.2.6), encoded by AYS66_RS07120.

Butanoate metabolism
- 2-Oxoglutarate + proton + Nicotinamide adenine dinucleotide - reduced ⇌ 2-hydroxyglutarate + Nicotinamide adenine dinucleotide in the cytoplasm. 2-hydroxyglutarate dehydrogenase (EC 1.1.99.2), encoded by WP_000285099.1.

Zeatin biosynthesis
- ATP + Dimethylallyl diphosphate + proton ⇌ Isopentenyladenosine-5-triphosphate + Diphosphate in the cytoplasm. 2-Isopentenyl-diphosphate:ATP delta2-isopentenyltransferase, encoded by AYS66_RS04655 or WP_000636050.1.
- ADP + Dimethylallyl diphosphate + proton ⇌ Isopnetenyladenosine-5-diphosphate + Diphosphate in the cytoplasm. 2-Isopentenyl-diphosphate:ADP delta2-isopentenyltransferase, encoded by AYS66_RS04655 or WP_000636050.1.

Carbon fixation pathways in prokaryotes
- 3-hydroxypropanoyl-CoA(4-) ⇌ Water + acryloyl-CoA(4-) in the cytoplasm. 3-Hydroxypropionyl-CoA hydro-lyase, encoded by WP_001127475.1 or AYS66_RS06045.

Aminobenzoate degradation
- 4-hydroxybenzoate + proton ⇌ Carbon dioxide + Phenol in the cytoplasm. 4 hydroxybenzoate carboxy lyase phenol forming, encoded by WP_000226165.1.
- Benzamide + Water → benzoate + Ammonium in the cytoplasm. Acylamide aminohydrolase (EC 3.5.1.4), encoded by AYS66_RS02570.

Plant polysaccharide degradation
- Apigenin 7-O-beta-D-glucoside + UDP-apiose ⇌ Apigenin 7-O-[beta-D-apiosyl-(1->2)-beta-D-glucoside] + proton + UDP in the cytoplasm. UDP-apiose:apigenin 7-O-beta-D-glucoside 2-O-beta-D-apiofuranosyltransferase, encoded by AYS66_RS02505.

Nucleotide salvage pathway
- Adenine + 5-Phospho-alpha-D-ribose 1-diphosphate → AMP + Diphosphate in the cytoplasm. Adenine Phosphoribosyltransferase (EC 2.4.2.7, 2.4.2.8), encoded by WP_001006108.1 or AYS66_RS03830.
- Guanine + 5-Phospho-alpha-D-ribose 1-diphosphate → GMP + Diphosphate in the cytoplasm. Guanine Phosphoribosyltransferase (EC 2.4.2.22, 2.4.2.7, 2.4.2.8), encoded by AYS66_RS05525.

Atrazine degradation
- Biuret + Water ⇌ Allophanate + Ammonium in the cytoplasm. biuret amidohydrolase, encoded by WP_001185789.1 or AYS66_RS05830.
- Biuret + Water + proton ⇌ Carbon dioxide + Ammonium + Urea in the cytoplasm. Biuret amidohydrolase, encoded by WP_001185789.1 or AYS66_RS05830.

Transport, extracellular
- Benzamide [extracellular] ⇌ Benzamide [periplasm]. Benzamide diffusion extracellular to periplasm, no gene assigned.

C5-branched dibasic acid metabolism
- (3S)-Citryl-CoA ⇌ Acetyl-CoA + proton + Oxaloacetate in the cytoplasm. (3S)-citryl-CoA oxaloacetate-lyase (acetyl-CoA-forming), encoded by AYS66_RS02565 or WP_000208771.1.

Oxidative phosphorylation
- 2 Ferrocytochrome C + Hydrogen peroxide + 2 proton → 2 Ferricytochrome c + 2 Water in the cytoplasm. Cytochrome c peroxidase (EC 1.11.1.5), encoded by WP_000881298.1.
- Water + Diphosphate → proton + 2 hydrogenphosphate in the cytoplasm. Inorganic Diphosphatase (EC 3.6.1.1), encoded by WP_001047375.1 or AYS66_RS04055.

Squalene and cholesterol synthesis
- (R)-5-Diphosphomevalonate + ATP → ADP + Carbon dioxide + Isopentenyl diphosphate + hydrogenphosphate in the cytoplasm. Diphosphomevalonate Decarboxylase, Cytosol, encoded by WP_001896902.1.
- Farnesyl diphosphate ⇌ alpha-Farnesene + Diphosphate in the cytoplasm. (2E,6E)-farnesyl-diphosphate diphosphate-lyase(alpha-farnesene-forming), encoded by AYS66_RS04280 or WP_001093958.1.

tRNA Charging
- L-Glutamyl-tRNA(Glu) + proton + Nicotinamide adenine dinucleotide phosphate - reduced → L-Glutamate 1-semialdehyde + Nicotinamide adenine dinucleotide phosphate + tRNA (Glu) in the cytoplasm. glutamyl-tRNA reductase (EC 1.2.1.70), encoded by AYS66_RS02280 or WP_000418314.1.
- ATP + L-glutamate + tRNA (Glu) → AMP + L-Glutamyl-tRNA(Glu) + Diphosphate in the cytoplasm. Glutamyl-tRNA synthetase (EC 6.1.1.17), encoded by AYS66_RS03360.

Glyoxylate and dicarboxylate metabolism
- glycolate + O2 → glyoxylate + Hydrogen peroxide in the cytoplasm. Glycolate oxidase (EC 1.1.3.15), encoded by AYS66_RS03515.
- O2 + (S)-2-Hydroxy acid ⇌ 2-Oxocarboxylate + Hydrogen peroxide in the cytoplasm. (S)-2-Hydroxy-acid:oxygen 2-oxidoreductase, encoded by AYS66_RS03515.

Geraniol degradation
- Water + Nicotinamide adenine dinucleotide + trans-Citral ⇌ Geranic acid + 2 proton + Nicotinamide adenine dinucleotide - reduced in the cytoplasm. geranial:NAD+ oxidoreductase, encoded by AYS66_RS04885 or WP_000860975.1.

Sphingolipid metabolism
- Water + sphingomyelin betaine → choline phosphate(1-) + N-acylsphingosine + proton in the cytoplasm. Sphingomyelin Phosphodiesterase (EC 3.1.4.12), encoded by WP_000733540.1 or AYS66_RS01620.

Selenoamino acid metabolism
- Water + selenomethionine ⇌ 2-Oxobutanoate + Methaneselenol + Ammonium in the cytoplasm. Cystathionine Gamma-Lyase (EC 4.4.1.1), encoded by 992103.3.337.peg.
- Selenohomocysteine + L-serine → Water + Selenocystathionine in the cytoplasm. Selanocystathionine Beta-Synthase (EC 4.2.1.22), encoded by AYS66_RS01635.

Histidine metabolism
- Water + Indole-3-acetamide → indole-3-acetate + Ammonium in the cytoplasm. iad[c] amidohydrolase (EC 3.5.1.4), encoded by AYS66_RS02570.
- 4-Imidazolone-5-propanoate + Water → N-Formimidoyl-L-glutamate + proton in the cytoplasm. Imidazolonepropionase (EC 3.5.2.7), encoded by AYS66_RS00695 or WP_000604431.1.

Taurine and hypotaurine metabolism
- L-cysteate(1-) + proton → Carbon dioxide + Taurine in the cytoplasm. 3-Sulfoalanine Carboxy-Lyase (EC 4.1.1.15, 4.1.1.29), encoded by AYS66_RS06400 or WP_001158543.1.
- L-arginine + Taurine ⇌ Ornithine + Taurocyamine in the cytoplasm. L-arginine:taurine amidinotransferase, encoded by AYS66_RS00450 or WP_001155073.1.

Histone phosphorylation
- Protein serine ⇌ [Protein]-D-serine in the cytoplasm. [Protein]-L-serine epimerase, encoded by WP_000690329.1 or AYS66_RS03720.
- ATP + Protein histidine → ADP + proton + Protein N-pros-phosphohistidine in the cytoplasm. ATP:protein-L-histidine N(pi)-phosphotransferase, encoded by AYS66_RS07030 or WP_000404805.1.

Limonene and pinene degradation
- cis-2-Methyl-5-isopropylhexa-2,5-dienal + Water + Nicotinamide adenine dinucleotide ⇌ cis-2-Methyl-5-isopropylhexa-2,5-dienoic acid + 2 proton + Nicotinamide adenine dinucleotide - reduced in the cytoplasm. cis-2-Methyl-5-isopropylhexa-2,5-dienal dehydrogenase, encoded by WP_000860975.1 or AYS66_RS04885.
- Water + Nicotinamide adenine dinucleotide + trans-2-Methyl-5-isopropylhexa-2,5-dienal ⇌ 2 proton + Nicotinamide adenine dinucleotide - reduced + trans-2-Methyl-5-isopropylhexa-2,5-dienoic acid in the cytoplasm. trans-2-Methyl-5-isopropylhexa-2,5-dienal dehydrogenase, encoded by AYS66_RS04885 or WP_000860975.1.

Naphthalene degradation
- 2-Methylnaphthalene + Fumarate → Naphthyl-2-methyl-succinic acid in the cytoplasm. Spore photoproduct lyase (EC 4.1.99.-), encoded by WP_000601460.1.

Cyanoamino acid metabolism
- (Z)-Phenylacetaldehyde oxime ⇌ Benzyl cyanide + Water in the cytoplasm. (Z)-phenylacetaldehyde-oxime hydro-lyase, encoded by WP_000918022.1 or AYS66_RS07205.

Starch and sucrose metabolism
- 2 Sucrose ⇌ 1F-beta-D-Fructosylsucrose + D-glucose in the cytoplasm. Sucrose:sucrose 1F-beta-D-fructosyltransferase, encoded by WP_000559392.1.

Isoquinoline alkaloid biosynthesis
- S-Adenosyl-L-methionine + Phospholipid olefinic fatty acid ⇌ S-Adenosyl-L-homocysteine + proton + Phospholipid methylene fatty acid in the cytoplasm. S-Adenosyl-L-methionine:unsaturated-phospholipid methyltransferase, encoded by AYS66_RS00390.

Others
- Water + Peptide-L-methionine + Oxidized thioredoxin ⇌ Peptide-L-methionine (R)-S-oxide + Reduced thioredoxin in the cytoplasm. Peptide-methionine thioredoxin-disulfide S-oxidoreductase, encoded by AYS66_RS02205 or WP_000866569.1.

Unassigned
- Isocitrate + Nicotinamide adenine dinucleotide phosphate ⇌ oxalatosuccinate(3-) + proton + Nicotinamide adenine dinucleotide phosphate - reduced in the cytoplasm. Isocitrate:NADP+ Oxidoreductase (Decarboxylating) Ec:1.1.1.42, encoded by AYS66_RS01230.
- oxalatosuccinate(3-) + proton → 2-Oxoglutarate + Carbon dioxide in the cytoplasm. Oxalosuccinate:NADP+ Oxidoreductase (Decarboxylating) Ec:1.1.1.42, encoded by AYS66_RS01230.

Bile acid synthesis
- Nicotinamide adenine dinucleotide + 5beta-cholestane-3alpha,7alpha,26-triol ⇌ proton + Nicotinamide adenine dinucleotide - reduced + 3alpha,7alpha-dihydroxy-5beta-cholestan-26-al in the cytoplasm. Alcohol Dehydrogenase Bile Acid Biosynthesis, encoded by AYS66_RS06025 or AYS66_RS00705.